Pathway: Folate biosynthesis - Brucella abortus 63 75
KEGG pathway babt00790
Organism: Brucella abortus 63 75 (Prokaryotes > Bacteria > Alphaproteobacteria > Brucella)
Derived from the reference map by orthology, which does not show that the pathway is active here.
Class: Metabolism > Metabolism of cofactors and vitamins

Tetrahydrofolate biosynthesis, GTP => THF (module M00126, complete in this genome):
1. GTP => Formamidopyrimidine nucleoside triphosphate. GTP + H2O <=> Formamidopyrimidine nucleoside triphosphate (R00428, EC 3.5.4.16). Catalysed by GTP cyclohydrolase IA: folE (DK49_837).
2. Formamidopyrimidine nucleoside triphosphate => 2,5-Diaminopyrimidine nucleoside triphosphate. Formamidopyrimidine nucleoside triphosphate + H2O <=> 2,5-Diaminopyrimidine nucleoside triphosphate + Formate (R05046, EC 3.5.4.16). Catalysed by GTP cyclohydrolase IA: folE.
3. 2,5-Diaminopyrimidine nucleoside triphosphate <=> 2,5-Diamino-6-(5'-triphosphoryl-3',4'-trihydroxy-2'-oxopentyl)-amino-4-oxopyrimidine (R05048, EC 3.5.4.16). Catalysed by GTP cyclohydrolase IA: folE.
4. 2,5-Diamino-6-(5'-triphosphoryl-3',4'-trihydroxy-2'-oxopentyl)-amino-4-oxopyrimidine => 7,8-Dihydroneopterin 3'-triphosphate. 7,8-Dihydroneopterin 3'-triphosphate + H2O <=> 2,5-Diamino-6-(5'-triphosphoryl-3',4'-trihydroxy-2'-oxopentyl)-amino-4-oxopyrimidine (R04639, EC 3.5.4.16). Catalysed by GTP cyclohydrolase IA: folE.
5. 7,8-Dihydroneopterin 3'-triphosphate => Dihydroneopterin phosphate. Reaction R04638. No gene is listed for this step.
6. Dihydroneopterin phosphate => 7,8-Dihydroneopterin. Reaction R04621. No gene is listed for this step.
  Alternative to steps 5-6: 7,8-Dihydroneopterin 3'-triphosphate => 7,8-Dihydroneopterin. 7,8-Dihydroneopterin 3'-triphosphate + 3 H2O <=> 7,8-Dihydroneopterin + 3 Orthophosphate (R04620, EC 3.1.3.1). Catalysed by alkaline phosphatase: phoA (DK49_957).
7. 7,8-Dihydroneopterin => 6-(Hydroxymethyl)-7,8-dihydropterin. 7,8-Dihydroneopterin <=> Glycolaldehyde + 6-(Hydroxymethyl)-7,8-dihydropterin (R03504, EC 4.1.2.25). Catalysed by 7,8-dihydroneopterin aldolase/epimerase/oxygenase: folB (DK49_791).
8. 6-(Hydroxymethyl)-7,8-dihydropterin => 6-Hydroxymethyl-7,8-dihydropterin diphosphate. ATP + 6-(Hydroxymethyl)-7,8-dihydropterin <=> AMP + 6-Hydroxymethyl-7,8-dihydropterin diphosphate (R03503, EC 2.7.6.3). Catalysed by 2-amino-4-hydroxy-6-hydroxymethyldihydropteridine diphosphokinase: folK (DK49_792).
9. From the product of step 7: 6-(Hydroxymethyl)-7,8-dihydropterin => Dihydropteroate. 6-(Hydroxymethyl)-7,8-dihydropterin + 4-Aminobenzoate <=> Dihydropteroate + H2O (R03066, EC 2.5.1.15). Catalysed by dihydropteroate synthase: folP (DK49_790).
10. From the product of step 8: 6-Hydroxymethyl-7,8-dihydropterin diphosphate => Dihydropteroate. 6-Hydroxymethyl-7,8-dihydropterin diphosphate + 4-Aminobenzoate <=> Diphosphate + Dihydropteroate (R03067, EC 2.5.1.15). Catalysed by dihydropteroate synthase: folP.
11. Dihydropteroate => Dihydrofolate. ATP + Dihydropteroate + L-Glutamate <=> ADP + Orthophosphate + Dihydrofolate (R02237, EC 6.3.2.12, 6.3.2.17). Catalysed by dihydrofolate synthase / folylpolyglutamate synthase: folC (DK49_1794).
12. Dihydrofolate <=> Tetrahydrofolate. Tetrahydrofolate + NAD+ <=> Dihydrofolate + NADH + H+ (R00936, EC 1.5.1.3). Catalysed by dihydrofolate reductase: DK49_1141. Alternatively: Tetrahydrofolate + NADP+ <=> Dihydrofolate + NADPH + H+ (R00939, EC 1.5.1.3). Catalysed by dihydrofolate reductase: DK49_1141.

PreQ1 biosynthesis, GTP => 7-Aminomethyl-7-deazaguanine (module M00988, complete in this genome):
1. GTP => Formamidopyrimidine nucleoside triphosphate. Reaction R00428 (folE), as in step 1 of module M00126.
2. Formamidopyrimidine nucleoside triphosphate => 2,5-Diaminopyrimidine nucleoside triphosphate. Reaction R05046 (folE), as in step 2 of module M00126.
3. 2,5-Diaminopyrimidine nucleoside triphosphate => 2,5-Diamino-6-(5'-triphosphoryl-3',4'-trihydroxy-2'-oxopentyl)-amino-4-oxopyrimidine. Reaction R05048 (folE), as in step 3 of module M00126.
4. 2,5-Diamino-6-(5'-triphosphoryl-3',4'-trihydroxy-2'-oxopentyl)-amino-4-oxopyrimidine => 7,8-Dihydroneopterin 3'-triphosphate. Reaction R04639 (folE), as in step 4 of module M00126.
5. 7,8-Dihydroneopterin 3'-triphosphate => 6-Carboxy-5,6,7,8-tetrahydropterin. 7,8-Dihydroneopterin 3'-triphosphate + H2O <=> 6-Carboxy-5,6,7,8-tetrahydropterin + Acetaldehyde + Triphosphate (R09959, EC 4.1.2.50). Catalysed by 6-pyruvoyltetrahydropterin/6-carboxytetrahydropterin synthase: queD (DK49_1666).
6. 6-Carboxy-5,6,7,8-tetrahydropterin => 7-Carboxy-7-carbaguanine. 6-Carboxy-5,6,7,8-tetrahydropterin <=> 7-Carboxy-7-carbaguanine + Ammonia (R10002, EC 4.3.99.3). Catalysed by 7-carboxy-7-deazaguanine synthase: queE (DK49_1667).
7. 7-Carboxy-7-carbaguanine => 7-Cyano-7-carbaguanine. 2 ATP + Ammonia + 7-Carboxy-7-carbaguanine <=> 2 AMP + 2 Diphosphate + 7-Cyano-7-carbaguanine (R09978, EC 6.3.4.20). Catalysed by 7-cyano-7-deazaguanine synthase: queC (DK49_1665).
8. 7-Cyano-7-carbaguanine => 7-Aminomethyl-7-carbaguanine. 7-Aminomethyl-7-carbaguanine + 2 NADP+ <=> 7-Cyano-7-carbaguanine + 2 NADPH + 2 H+ (R07605, EC 1.7.1.13). Catalysed by 7-cyano-7-deazaguanine reductase: queF (DK49_941).

Molybdenum cofactor biosynthesis, GTP => molybdenum cofactor (module M00880, complete in this genome):
1. GTP => (8S)-3',8-Cyclo-7,8-dihydroguanosine 5'-triphosphate. GTP + S-Adenosyl-L-methionine + Reduced acceptor <=> (8S)-3',8-Cyclo-7,8-dihydroguanosine 5'-triphosphate + 5'-Deoxyadenosine + L-Methionine + Acceptor (R09394, EC 4.1.99.22). Catalysed by GTP 3',8-cyclase: moaA (DK49_718).
2. (8S)-3',8-Cyclo-7,8-dihydroguanosine 5'-triphosphate => Precursor Z. (8S)-3',8-Cyclo-7,8-dihydroguanosine 5'-triphosphate + H2O <=> Precursor Z + Diphosphate (R11372, EC 4.6.1.17). Catalysed by cyclic pyranopterin monophosphate synthase: moaC (DK49_904).
3. Precursor Z => Molybdopterin. Precursor Z + 2 Thiocarboxy-[sulfur-carrier protein] <=> Molybdopterin + 2 Sulfur-carrier protein (R09395, EC 2.8.1.12). Catalysed by molybdopterin synthase catalytic subunit: DK49_475.
4. Molybdopterin => Adenylated molybdopterin. ATP + Molybdopterin <=> Diphosphate + Adenylated molybdopterin (R09726, EC 2.7.7.75). Catalysed by molybdopterin adenylyltransferase: mog (DK49_2533).
5. Adenylated molybdopterin => Molybdoenzyme molybdenum cofactor. Adenylated molybdopterin + Molybdate <=> Molybdoenzyme molybdenum cofactor + AMP + H2O (R09735, EC 2.10.1.1). Catalysed by molybdopterin molybdotransferase: DK49_905.

Further reactions:
  GTP => 2,5-Diamino-6-(5-phospho-D-ribosylamino)pyrimidin-4(3H)-one. GTP + 4 H2O <=> Formate + 2,5-Diamino-6-(5-phospho-D-ribosylamino)pyrimidin-4(3H)-one + 2 Orthophosphate (R00425, EC 3.5.4.25). Catalysed by 3,4-dihydroxy 2-butanone 4-phosphate synthase / GTP cyclohydrolase II: ribB (DK49_227).
  7,8-Dihydroneopterin 3'-triphosphate => 6-Pyruvoyltetrahydropterin. 7,8-Dihydroneopterin 3'-triphosphate <=> 6-Pyruvoyltetrahydropterin + Triphosphate (R04286, EC 4.2.3.12). Catalysed by 6-pyruvoyltetrahydropterin/6-carboxytetrahydropterin synthase: queD.
  7,8-Dihydroneopterin => 7,8-Dihydroxanthopterin. 7,8-Dihydroneopterin + Oxygen <=> 7,8-Dihydroxanthopterin + Formate + Glycolaldehyde (R11037, EC 1.13.11.81). Catalysed by 7,8-dihydroneopterin aldolase/epimerase/oxygenase: folB.
  7,8-Dihydroneopterin <=> 7,8-Dihydromonapterin (R11073, EC 5.1.99.8). Catalysed by 7,8-dihydroneopterin aldolase/epimerase/oxygenase: folB.
  Dihydrofolate <=> Folate. Dihydrofolate + NAD+ <=> Folate + NADH + H+ (R02235, EC 1.5.1.3). Catalysed by dihydrofolate reductase: DK49_1141.
  Folate => Tetrahydrofolate. Tetrahydrofolate + 2 NAD+ <=> Folate + 2 NADH + 2 H+ (R00937, EC 1.5.1.3). Catalysed by dihydrofolate reductase: DK49_1141.
  Tetrahydrofolate <=> THF-L-glutamate. ATP + Tetrahydrofolate + L-Glutamate <=> ADP + Orthophosphate + THF-L-glutamate (R00942, EC 6.3.2.17). Catalysed by dihydrofolate synthase / folylpolyglutamate synthase: folC.
  Folate => Tetrahydrofolate. Tetrahydrofolate + 2 NADP+ <=> Folate + 2 NADPH + 2 H+ (R00940, EC 1.5.1.3). Catalysed by dihydrofolate reductase: DK49_1141.
  Dihydrofolate <=> Folate. Dihydrofolate + NADP+ <=> Folate + NADPH + H+ (R02236, EC 1.5.1.3). Catalysed by dihydrofolate reductase: DK49_1141.
  4a-Hydroxytetrahydrobiopterin => Dihydrobiopterin. 4a-Hydroxytetrahydrobiopterin <=> Dihydrobiopterin + H2O (R04734, EC 4.2.1.96). Catalysed by 4a-hydroxytetrahydrobiopterin dehydratase: DK49_1949.
  7,8-Dihydrobiopterin => Tetrahydrobiopterin. Tetrahydrobiopterin + NADP+ <=> 7,8-Dihydrobiopterin + NADPH + H+ (R11765, EC 1.5.1.3). Catalysed by dihydrofolate reductase: DK49_1141.
  Molybdoenzyme molybdenum cofactor => Guanylyl molybdenum cofactor. Molybdoenzyme molybdenum cofactor + GTP <=> Guanylyl molybdenum cofactor + Diphosphate (R11581, EC 2.7.7.77). Catalysed by molybdenum cofactor guanylyltransferase: DK49_717.
  Chorismate => 4-Amino-4-deoxychorismate. Chorismate + L-Glutamine <=> 4-Amino-4-deoxychorismate + L-Glutamate (R01716, EC 2.6.1.85). Catalysed by para-aminobenzoate synthetase component I: pabB (DK49_2188).
  4-Amino-4-deoxychorismate => 4-Aminobenzoate. 4-Amino-4-deoxychorismate <=> 4-Aminobenzoate + Pyruvate (R05553, EC 4.1.3.38). Catalysed by 4-amino-4-deoxychorismate lyase: DK49_2187.
  THF-polyglutamate <=> THF-polyglutamate. ATP + THF-polyglutamate(n) + L-Glutamate <=> ADP + Orthophosphate + THF-polyglutamate(n+1) (R04241, EC 6.3.2.17). Catalysed by dihydrofolate synthase / folylpolyglutamate synthase: folC.

Modules complete in this genome:
  Tetrahydrofolate biosynthesis, GTP => THF (M00126)
  Molybdenum cofactor biosynthesis, GTP => molybdenum cofactor (M00880)
  PreQ1 biosynthesis, GTP => 7-Aminomethyl-7-deazaguanine (M00988)
